One subsystem of Path2Models BMID000000140828, a genome-scale metabolic model of Erwinia amylovora (strain CFBP1430): 3 reactions and 6 genes.
The model assigns no subsystems; reactions are grouped by the KEGG pathway of their KEGG reaction, so a group may be only a fragment of its pathway. Arrows are two-way because the pipeline did not curate directions.

1. L-Valine:2-oxoglutarate aminotransferase, EC 2.6.1.42, 2.6.1.6
   3-methyl-2-oxobutanoate + L-glutamate <-> L-valine zwitterion + 2-oxoglutarate  (intracellular)
   Genes: EAMY_0160 or EAMY_2204 or EAMY_2376 or EAMY_3669 or MetaCyc_GCM3_167_MONOMER or MetaCyc_GCM3_2257_MONOMER

2. L-Isoleucine:2-oxoglutarate aminotransferase, EC 2.6.1.42, 2.6.1.67
   2-oxoglutarate + L-isoleucine zwitterion <-> (S)-3-methyl-2-oxovalerate + L-glutamate  (intracellular)
   Genes: EAMY_0160 or EAMY_2204 or MetaCyc_GCM3_167_MONOMER or MetaCyc_GCM3_2257_MONOMER

3. L-Leucine:2-oxoglutarate aminotransferase, EC 2.6.1.42, 2.6.1.6, 2.6.1.67
   4-methyl-2-oxopentanoate + L-glutamate <-> L-leucine zwitterion + 2-oxoglutarate  (intracellular)
   Genes: EAMY_0160 or EAMY_2204 or MetaCyc_GCM3_167_MONOMER or MetaCyc_GCM3_2257_MONOMER

Subsystem: Glucosinolate biosynthesis